O-glycan degradation in Escherichia coli O104 H4 str 11 4623
Subsystem of AGORA2 Escherichia coli O104 H4 str 11 4623, a genome-scale metabolic model of Escherichia coli O104 H4 str 11 4623, version 2.01. It holds 5 reactions and 3 genes.

1. GD1b synthase
   CMP-N-acetyl-beta-neuraminate(2-) + ganglioside GM1 ⇌ CMP + GD1b + H+  (cytosol)
   Genes: EUJG_RS04025 or WP_000347235.1

2. GD2 synthase
   N-Acetyl-D-galactosaminyl-1,4-beta-N-acetylneuraminyl-2,3-alpha-D- galactosyl-1,4-beta-D-glucosylceramide + CMP-N-acetyl-beta-neuraminate(2-) ⇌ CMP + GD2 + H+  (cytosol)
   Genes: EUJG_RS04025 or WP_000347235.1

3. GQ1 synthase
   CMP-N-acetyl-beta-neuraminate(2-) + GT1a ⇌ CMP + GQ1 + H+  (cytosol)
   Genes: EUJG_RS04025 or WP_000347235.1

4. GT1b synthase
   CMP-N-acetyl-beta-neuraminate(2-) + N-acetylneuraminosyl-D-galactosyl-N-acetyl-D-galactosaminyl-(N-acetylneuraminosyl)-D-galactosyl-D-glucosylceramide dianion ⇌ CMP + GT1b + H+  (cytosol)
   Genes: EUJG_RS04025 or WP_000347235.1

5. Sialidase, Cytosol (Neu2)
   GT1b + H2O → N-acetylneuraminate + GD1b  (cytosol)
   Genes: WP_000871517.1